A KEGG organism pathway
Organism: Arthrobacter woluwensis (Prokaryotes > Bacteria > Actinomycetota > Arthrobacter)
Genes are placed on KEGG's reference pathway by orthology. The organism may not use every step.
Only part of this genome's gene assignments is listed here.

## Reaction sequence 1 (genes listed for only part of it)
(1) D-Fructose 6-phosphate => D-Glucosamine 6-phosphate. L-Glutamine + D-Fructose 6-phosphate <=> L-Glutamate + D-Glucosamine 6-phosphate (R00768, EC 2.6.1.16). Catalysed by glutamine---fructose-6-phosphate transaminase (isomerizing): glmS (G8758_06980), glmS (G8758_09810).
(2) D-Glucosamine 6-phosphate => alpha-D-Glucosamine 1-phosphate. Reaction R02060.
(3) alpha-D-Glucosamine 1-phosphate => N-Acetyl-alpha-D-glucosamine 1-phosphate. Acetyl-CoA + alpha-D-Glucosamine 1-phosphate <=> CoA + N-Acetyl-alpha-D-glucosamine 1-phosphate (R05332, EC 2.3.1.157). Catalysed by bifunctional UDP-N-acetylglucosamine pyrophosphorylase / glucosamine-1-phosphate N-acetyltransferase: glmU (G8758_01585).
(4) N-Acetyl-alpha-D-glucosamine 1-phosphate => UDP-N-acetyl-alpha-D-glucosamine. UTP + N-Acetyl-alpha-D-glucosamine 1-phosphate <=> Diphosphate + UDP-N-acetyl-alpha-D-glucosamine (R00416, EC 2.7.7.23). Catalysed by bifunctional UDP-N-acetylglucosamine pyrophosphorylase / glucosamine-1-phosphate N-acetyltransferase: glmU.
(5) UDP-N-acetyl-alpha-D-glucosamine => UDP-N-acetyl-3-(1-carboxyvinyl)-D-glucosamine. Phosphoenolpyruvate + UDP-N-acetyl-alpha-D-glucosamine <=> UDP-N-acetyl-3-(1-carboxyvinyl)-D-glucosamine + Orthophosphate (R00660, EC 2.5.1.7). Catalysed by UDP-N-acetylglucosamine 1-carboxyvinyltransferase: G8758_12905.
(6) UDP-N-acetyl-3-(1-carboxyvinyl)-D-glucosamine => UDP-N-acetylmuramate. Reaction R03191 or R03192.

## Reaction sequence 2 (genes listed for only part of it)
(1) alpha-D-Glucose => alpha-D-Glucose 6-phosphate. ATP + alpha-D-Glucose <=> ADP + alpha-D-Glucose 6-phosphate (R01786, EC 2.7.1.2). Catalysed by glucokinase: G8758_02055.
(2) alpha-D-Glucose 6-phosphate => D-Glucose 1-phosphate. Reaction R00959.
(3) D-Glucose 1-phosphate => UDP-glucose. UTP + D-Glucose 1-phosphate <=> Diphosphate + UDP-glucose (R00289, EC 2.7.7.9). Catalysed by UTP--glucose-1-phosphate uridylyltransferase: galU (G8758_09520).

## Reaction sequence 3
(1) UDP-N-acetyl-alpha-D-glucosamine <=> UDP-N-acetyl-D-mannosamine (R00420, EC 5.1.3.14). Catalysed by UDP-N-acetylglucosamine 2-epimerase (non-hydrolysing): wecB (G8758_00540), wecB (G8758_08570).
(2) UDP-N-acetyl-D-mannosamine => UDP-N-acetyl-D-mannosaminouronate. UDP-N-acetyl-D-mannosamine + 2 NAD+ + H2O <=> UDP-N-acetyl-D-mannosaminouronate + 2 NADH + 2 H+ (R03317, EC 1.1.1.336). Catalysed by UDP-N-acetyl-D-mannosaminuronic acid dehydrogenase: wecC (G8758_07610).

## Reaction sequence 4
(1) UDP-glucose <=> UDP-alpha-D-galactose (R00291, EC 5.1.3.2). Catalysed by UDP-glucose 4-epimerase: galE (G8758_09160).
(2) UDP-alpha-D-galactose <=> UDP-alpha-D-galactofuranose (R00505, EC 5.4.99.9). Catalysed by UDP-galactopyranose mutase: glf (G8758_08615).

## Reaction sequence 5 (genes listed for only part of it)
(1) D-Fructose 6-phosphate <=> D-Mannose 6-phosphate. D-Mannose 6-phosphate <=> D-Fructose 6-phosphate (R00772, EC 5.3.1.8). Catalysed by mannose-6-phosphate isomerase: manA (G8758_01340).
(2) D-Mannose 6-phosphate => D-Mannose 1-phosphate. Reaction R01818.
(3) D-Mannose 1-phosphate => GDP-mannose. GTP + D-Mannose 1-phosphate <=> Diphosphate + GDP-mannose (R00885, EC 2.7.7.13). Catalysed by mannose-1-phosphate guanylyltransferase: G8758_01025.

## Further reactions
- GDP-mannose => GDP-4-dehydro-6-deoxy-D-mannose. GDP-mannose <=> GDP-4-dehydro-6-deoxy-D-mannose + H2O (R00888, EC 4.2.1.47). Catalysed by GDPmannose 4,6-dehydratase: gmd (G8758_01680).
- alpha-D-Galactose 1-phosphate => UDP-alpha-D-galactose. UDP-glucose + alpha-D-Galactose 1-phosphate <=> D-Glucose 1-phosphate + UDP-alpha-D-galactose (R00955, EC 2.7.7.12). Catalysed by UDPglucose--hexose-1-phosphate uridylyltransferase: galT (G8758_01165).
- D-Glucose 1-phosphate => ADP-glucose. ATP + D-Glucose 1-phosphate <=> Diphosphate + ADP-glucose (R00948, EC 2.7.7.27). Catalysed by glucose-1-phosphate adenylyltransferase: glgC (G8758_05920).
- UDP-L-arabinose <=> UDP-L-arabinofuranose (R09009, EC 5.4.99.9). Catalysed by UDP-galactopyranose mutase: glf.
- D-Fructose => D-Fructose 6-phosphate. ATP + D-Fructose <=> ADP + D-Fructose 6-phosphate (R00760, EC 2.7.1.4). Catalysed by fructokinase: G8758_13960.

This pathway is Biosynthesis of nucleotide sugars - Arthrobacter woluwensis.
KEGG pathway aww01250
Class: Pathway map

## Modules complete in this genome
- UDP-Glc biosynthesis, Glc => UDP-Glc (M00549)
- UDP-GlcNAc biosynthesis, prokaryotes, Fru-6P => UDP-GlcNAc (M00909)
- UDP-MurNAc biosynthesis, Fru-6P => UDP-MurNAc (M00995)
- UDP-ManNAcA biosynthesis, UDP-GlcNAc => UDP-ManNAcA (M01014)
- UDP-Galf biosynthesis, UDP-Glc => UDP-Galf (M01004)
- GDP-Man biosynthesis, Fru-6P => GDP-Man (M01000)
